709_or_mb1_mdr_rdr_dp_mb2_lib_bz_fix (emmaatlls/git_repository_emma): Membrane bioenergetics
Organism: an organism or community that the file does not name
5 reactions and 23 genes.
The model file names no subsystems; reactions are grouped by the subsystem or pathway that their identifiers have in BiGG, VMH, KEGG or MetaCyc, so a group may be only a fragment of its pathway.

1. FMN reductase  NADPH dependent
   FMN + H+ + NADPH => NADP+ + Flavin mononucleotide reduced  (cytosol)
   Genes: BFONLB_04243

2. Menaquinol oxidase  71 protons
   2 H+ [cytosol] + Menaquinol 7 [cytosol] + 0.5 O2 [cytosol] => H2O [cytosol] + 2 H+ [extracellular space] + Menaquinone 7 [cytosol]
   Genes: BFONLB_01750 or (BFONLB_03983 and BFONLB_03984) or (BFONLB_03985 and BFONLB_03986) or (BFONLB_06232 and BFONLB_06233)

3. NADH dehydrogenase  Menaquinone 7  no proton
   H+ + Menaquinone 7 + NADH => Menaquinol 7 + NAD+  (cytosol)
   Genes: BFONLB_02433 or BFONLB_06356 or BFONLB_06483 or BFONLB_06498

4. Menauinol oxidase  72 protons
   4 H+ [cytosol] + Menaquinol 7 [cytosol] + 0.5 O2 [cytosol] => H2O [cytosol] + 4 H+ [extracellular space] + Menaquinone 7 [cytosol]
   Genes: BFONLB_05172 and BFONLB_05173 and BFONLB_05174 and BFONLB_05175

5. Nitrate reductase
   2 H+ [cytosol] + Menaquinol 7 [cytosol] + Nitrate [cytosol] => H2O [cytosol] + 2 H+ [extracellular space] + Menaquinone 7 [cytosol] + Nitrite [cytosol]
   Genes: BFONLB_01253 or BFONLB_03781 or (BFONLB_03767 and BFONLB_03768) or (BFONLB_03782 and BFONLB_03783 and BFONLB_03785)

Genes: BFONLB_01750, BFONLB_03983, BFONLB_03984, BFONLB_03985, BFONLB_03986, BFONLB_06232, BFONLB_06233, BFONLB_05172, BFONLB_05173, BFONLB_05174, BFONLB_05175, BFONLB_04243, BFONLB_02433, BFONLB_06356, BFONLB_06483, BFONLB_06498, BFONLB_01253, BFONLB_03781, BFONLB_03767, BFONLB_03768, BFONLB_03782, BFONLB_03783, BFONLB_03785